AGORA2 Micrococcus luteus NCTC 2665: Unassigned
Organism: Micrococcus luteus NCTC 2665
4 reactions and 5 genes.
Reactions are grouped by the subsystem they have in other AGORA2 strains.

1. Propanoate:CoA ligase (AMP-forming) irreversible (r0318i)
   ATP + H+ + Propionate → Propinol adenylate + Diphosphate  (cytoplasm)
   Genes: g.1629.peg.1582 or g.1629.peg.1904 or g.1629.peg.410 or g.1629.peg.225

2. Propinol Adenylate:Coa Ligase (AMP-Forming) Ec:6.2.1.17 Ec:6.2.1.1 (r0220)
   Propinol adenylate + CoA ⇌ AMP + H+ + Propanoyl-CoA  (cytoplasm)
   Genes: g.1629.peg.1582 or g.1629.peg.1904 or g.1629.peg.410 or g.1629.peg.225

3. Isocitrate:NADP+ Oxidoreductase (Decarboxylating) Ec:1.1.1.42 (r0422)
   Isocitrate + NADP+ ⇌ oxalatosuccinate(3-) + H+ + NADPH  (cytoplasm)
   Genes: g.1629.peg.1794

4. Oxalosuccinate:NADP+ Oxidoreductase (Decarboxylating) Ec:1.1.1.42 (r0082)
   oxalatosuccinate(3-) + H+ → 2-Oxoglutarate + CO2  (cytoplasm)
   Genes: g.1629.peg.1794

Genes: g.1629.peg.1794, g.1629.peg.1582, g.1629.peg.1904, g.1629.peg.410, g.1629.peg.225